Path2Models BMID000000142372: Glycerophospholipid metabolism
Organism: Staphylococcus aureus 08BA02176
18 reactions and 17 genes.
The model assigns no subsystems; reactions are grouped by the KEGG pathway of their KEGG reaction, so a group may be only a fragment of its pathway. Arrows are two-way because the pipeline did not curate directions.

1. sn-Glycero-3-phosphoethanolamine glycerophosphohydrolase, EC 3.1.4.2, 3.1.4.46
   H2O + sn-glycero-3-phosphoethanolamine zwitterion <=> H(+) + ethanolamine + sn-glycerol 3-phosphate(2-)  (intracellular)
   Genes: C248_0034 or C248_0212 or C248_0960 or C248_1147 or C248_1761
   KEGG R01470

2. acyl-CoA:sn-glycerol-3-phosphate 1-O-acyltransferase, EC 2.3.1.15
   CoA + 1-acyl-sn-glycerol 3-phosphate <=> acyl-CoA + sn-glycerol 3-phosphate(2-)  (intracellular)
   Genes: C248_1259 or C248_1389
   KEGG R00851

3. acyl-CoA:1-acyl-sn-glycerol-3-phosphate 2-O-acyltransferase, EC 2.3.1.51
   a 1,2-diacylglycerol-3-phosphate + CoA <=> 1-acyl-sn-glycerol 3-phosphate + acyl-CoA  (intracellular)
   Genes: C248_1769
   KEGG R02241

4. Phosphatidylglycerol cholinephosphohydrolase, EC 3.1.4.3
   H2O + sn-glycerol 3-phosphate(2-) <=> H(+) + 1,2-diacyl-sn-glycerol + sn-glycerol 3-phosphate(2-)  (intracellular)
   Genes: C248_2026
   KEGG R02027

5. ATP:1,2-diacylglycerol 3-phosphotransferase, EC 2.7.1.107
   H(+) + a 1,2-diacylglycerol-3-phosphate + ADP <=> ATP + 1,2-diacyl-sn-glycerol  (intracellular)
   Genes: C248_1612
   KEGG R02240

6. Phosphatidylcholine cholinephosphohydrolase, EC 3.1.4.3
   H(+) + choline phosphate + 1,2-diacyl-sn-glycerol <=> a 1,2-diacyl-sn-glycero-3-phosphocholine + H2O  (intracellular)
   Genes: C248_2026
   KEGG R01312

7. Phosphatidylethanolamine ethanolaminephosphohydrolase, EC 3.1.4.3
   H2O + sn-glycero-3-phosphoethanolamine zwitterion <=> phosphoethanolamine + 1,2-diacyl-sn-glycerol  (intracellular)
   Genes: C248_2026
   KEGG R02052

8. 1,2-diacyl-sn-glycerol 3-phosphate phosphohydrolase, EC 3.1.3.4, 3.1.3.81
   1,2-diacyl-sn-glycerol + phosphate <=> a 1,2-diacylglycerol-3-phosphate + H2O  (intracellular)
   Genes: C248_1612
   KEGG R02239

9. CTP:phosphatidate cytidyltransferase, EC 2.7.7.41
   H(+) + diphosphate(3-) + a CDP-diacylglycerol <=> H(+) + a 1,2-diacylglycerol-3-phosphate + CTP(3-)  (intracellular)
   Genes: C248_1294
   KEGG R01799

10. CTP:1,2-diacyl-sn-glycerol 3-phosphotransferase, EC 2.7.1.174
   H(+) + a 1,2-diacylglycerol-3-phosphate + CDP <=> 1,2-diacyl-sn-glycerol + CTP(3-)  (intracellular)
   Genes: C248_1612
   KEGG R09944

11. CTP:sn-glycerol-3-phosphate cytidylyltransferase, EC 2.7.7.39
   H(+) + diphosphate(3-) + CDP-glycerol(2-) <=> H(+) + CTP(3-) + sn-glycerol 3-phosphate(2-)  (intracellular)
   Genes: C248_0723
   KEGG R00856

12. sn-Glycerol-3-phosphate:NAD+ 2-oxidoreductase, EC 1.1.1.261, 1.1.1.8, 1.1.1.94
   H(+) + NADH(2-) + glycerone phosphate <=> sn-glycerol 3-phosphate(2-) + NAD(+)  (intracellular)
   Genes: C248_1513
   KEGG R00842

13. sn-Glycerol-3-phosphate:NADP+ 2-oxidoreductase, EC 1.1.1.261, 1.1.1.94
   H(+) + NADPH + glycerone phosphate <=> NADP(+) + sn-glycerol 3-phosphate(2-)  (intracellular)
   Genes: C248_1513
   KEGG R00844

14. sn-Glycerol-3-phosphate:(acceptor) 2-oxidoreductase, EC 1.1.5.3, 1.1.99.5
   H(+) + sn-glycerol 3-phosphate(2-) + FAD <=> H(+) + FADH2 + glycerone phosphate  (intracellular)
   Genes: C248_1335
   KEGG R00848

15. sn-Glycero-3-phosphocholine glycerophosphohydrolase, EC 3.1.4.2, 3.1.4.46
   H2O + L-alpha-glycerophosphocholine <=> H(+) + sn-glycerol 3-phosphate(2-) + choline  (intracellular)
   Genes: C248_0034 or C248_0212 or C248_0960 or C248_1147 or C248_1761
   KEGG R01030

16. CDP-diacylglycerol:sn-glycerol-3-phosphate 3-phosphatidyltransferase, EC 2.7.8.5
   H(+) + CMP + 3-(3-sn-phosphatidyl)-sn-glycerol 1-phosphate <=> a CDP-diacylglycerol + sn-glycerol 3-phosphate(2-)  (intracellular)
   Genes: C248_1316
   KEGG R01801

17. CDP-diacylglycerol:phosphatidylglycerol 3-phosphatidyltransferase, EC 2.7.8.-, 2.7.8.5
   H(+) + CMP + a cardiolipin <=> a CDP-diacylglycerol + sn-glycerol 3-phosphate(2-)  (intracellular)
   Genes: C248_1356 or C248_2099
   KEGG R02030

18. R07390, EC 2.7.8.-
   alditol + a cardiolipin <=> 2 sn-glycerol 3-phosphate(2-)  (intracellular)
   Genes: C248_1356 or C248_2099
   KEGG R07390